Ribosome - Pseudonocardia sp. EC080625-04
KEGG pathway psee03010
Organism: Pseudonocardia sp. EC080625-04 (Prokaryotes > Bacteria > Actinomycetota > Pseudonocardia)
Projected from a reference pathway through KEGG orthologs, so not all of it need apply to this organism.
Class: Genetic Information Processing > Translation

Genes
* rpsA (FRP1_14050): 30S ribosomal protein S1 [K02945]
* FRP1_18695: 30S ribosomal protein S2 [K02967]
* FRP1_01790: 30S ribosomal protein S3 [K02982]
* FRP1_01915: 30S ribosomal protein S4 [K02986]
* FRP1_01845: 30S ribosomal protein S5 [K02988]
* FRP1_26575: 30S ribosomal protein S6 [K02990]
* FRP1_01740: 30S ribosomal protein S7 [K02992]
* FRP1_01830: 30S ribosomal protein S8 [K02994]
* FRP1_02010: 30S ribosomal protein S9 [K02996]
* FRP1_01755: 30S ribosomal protein S10 [K02946]
* FRP1_01910: 30S ribosomal protein S11 [K02948]
* FRP1_01735: 30S ribosomal protein S12 [K02950]
* FRP1_01905: 30S ribosomal protein S13 [K02952]
* rpsN (FRP1_01825): 30S ribosomal protein S14 [K02954]
* FRP1_01530: 30S ribosomal protein S14 [K02954]
* FRP1_18360: 30S ribosomal protein S15 [K02956]
* FRP1_18780: 30S ribosomal protein S16 [K02959]
* FRP1_01805: 30S ribosomal protein S17 [K02961]
* FRP1_01520: 30S ribosomal protein S18 [K02963]
* FRP1_26585: 30S ribosomal protein S18 [K02963]
* FRP1_01780: 30S ribosomal protein S19 [K02965]
* FRP1_06015: 30S ribosomal protein S20 [K02968]
* FRP1_01580: 50S ribosomal protein L1 [K02863]
* FRP1_01775: 50S ribosomal protein L2 [K02886]
* FRP1_01760: 50S ribosomal protein L3 [K02906]
* FRP1_01765: 50S ribosomal protein L4 [K02926]
* FRP1_01820: 50S ribosomal protein L5 [K02931]
* FRP1_01835: 50S ribosomal protein L6 [K02933]
* FRP1_01705: 50S ribosomal protein L7 [K02935]
* FRP1_26590: 50S ribosomal protein L9 [K02939]
* FRP1_01700: 50S ribosomal protein L10 [K02864]
* FRP1_01575: 50S ribosomal protein L11 [K02867]
* FRP1_02005: 50S ribosomal protein L13 [K02871]
* FRP1_01810: 50S ribosomal protein L14 [K02874]
* FRP1_01855: 50S ribosomal protein L15 [K02876]
* FRP1_01795: 50S ribosomal protein L16 [K02878]
* FRP1_01925: 50S ribosomal protein L17 [K02879]
* FRP1_01840: 50S ribosomal protein L18 [K02881]
* rplS (FRP1_18745): 50S ribosomal protein L19 [K02884]
* FRP1_13865: 50S ribosomal protein L20 [K02887]
* FRP1_05650: 50S ribosomal protein L21 [K02888]
* FRP1_01785: 50S ribosomal protein L22 [K02890]
* FRP1_01770: 50S ribosomal protein L23 [K02892]
* FRP1_01815: 50S ribosomal protein L24 [K02895]
* FRP1_22750: 50S ribosomal protein L25 [K02897]
* FRP1_05655: 50S ribosomal protein L27 [K02899]
* FRP1_01525: 50S ribosomal protein L28 [K02902]
* FRP1_19005: 50S ribosomal protein L28 [K02902]
* FRP1_01800: 50S ribosomal protein L29 [K02904]
* FRP1_01850: 50S ribosomal protein L30 [K02907]
* FRP1_07520: 50S ribosomal protein L31 [K02909]
* FRP1_03260: 50S ribosomal protein L31 [K02909]
* FRP1_01505: 50S ribosomal protein L32 [K02911]
* FRP1_18915: 50S ribosomal protein L32 [K02911]
* FRP1_01515: 50S ribosomal protein L33 [K02913]
* FRP1_01545: 50S ribosomal protein L33 [K02913]
* FRP1_13870: 50S ribosomal protein L35 [K02916]
* rpmJ (FRP1_01900): 50S ribosomal protein L36 [K02919]
* FRP1_13790: 16S ribosomal RNA [K01977]
* FRP1_19195: 16S ribosomal RNA [K01977]
* FRP1_17105: 16S ribosomal RNA [K01977]
* FRP1_23885: 16S ribosomal RNA [K01977]
* FRP1_13785: 23S ribosomal RNA [K01980]
* FRP1_19190: 23S ribosomal RNA [K01980]
* FRP1_23880: 23S ribosomal RNA [K01980]
* FRP1_17100: 23S ribosomal RNA [K01980]
* FRP1_13780: 5S ribosomal RNA [K01985]
* FRP1_23875: 5S ribosomal RNA [K01985]
* FRP1_19185: 5S ribosomal RNA [K01985]
* FRP1_17095: 5S ribosomal RNA [K01985]
